# Cardiolipin Biosynthesis CL(19:1(9Z)/10:0/19:1(9Z)/10:0) (SMP0668572)

Organism: Escherichia coli (strain SMS-3-5 / SECEC)
Category: Metabolite Pathway / Metabolic
Propagated by homology from SMP0631048

## Description
Phospholipids are membrane components in E. coli. The major phospholipids of E. coli are phosphatidylethanolamine, phosphatidylglycerol, and cardiolipin. All phospholipids contain sn-glycerol-3-phosphate esterified with fatty acids at the sn-1 and sn-2 positions. The reaction starts from a glycerone phosphate (dihydroxyacetone phosphate) produced in glycolysis. The glycerone phosphate is transformed into an sn-glycerol 3-phosphate (glycerol 3 phosphate) by NADPH-driven glycerol-3-phosphate dehydrogenase. sn-Glycerol 3-phosphate is transformed to a 1-acyl-sn-glycerol 3-phosphate (lysophosphatidic acid). This can be achieved by an sn-glycerol-3-phosphate acyltransferase that interacts either with a long-chain acyl-CoA or with an acyl-[acp]. The 1-acyl-sn-glycerol 3-phosphate is transformed into a 1,2-diacyl-sn-glycerol 3-phosphate (phosphatidic acid) through a 1-acylglycerol-3-phosphate O-acyltransferase. This compound is then converted into a CPD-diacylglycerol through a CTP phosphatidate cytididyltransferase. CPD-diacylglycerol can be transformed either into an L-1-phosphatidylserine or an L-1-phosphatidylglycerol-phosphate through a phosphatidylserine synthase or a phosphatidylglycerophosphate synthase, respectively. The L-1-phosphatidylserine transforms into L-1-phosphatidylethanolamine through a phosphatidylserine decarboxylase. On the other hand, L-1-phosphatidylglycerol-phosphate gets transformed into an L-1-phosphatidyl-glycerol through a phosphatidylglycerophosphatase. These 2 products combine to produce a cardiolipin and an ethanolamine. The L-1 phosphatidyl-glycerol can also interact with cardiolipin synthase resulting in a glycerol and a cardiolipin.

## References
PMID 18708504